One subsystem of C_beijerinckii_13821 (DriesClose/Validation-PaRMMoSaHN), a genome-scale metabolic model of an organism or community that the file does not name: 13 reactions and 5 genes.

reaction | equation | compartment | EC | gene rule | PMID
Adenosine aminohydrolase | H2O + H+ + Adenosine -> NH3 + Inosine | cytosol | 3.5.4.4 | EGBHEG_19285 | -
inosine:phosphate alpha-D-ribosyltransferase | Phosphate + Inosine <-> Ribose 1-phosphate + HYXN | cytosol | 2.4.2.1 | EGBHEG_00205 or EGBHEG_10585 or EGBHEG_10700 or EGBHEG_16100 | -
Deoxyinosine:orthophosphate ribosyltransferase | Phosphate + Deoxyinosine <-> HYXN + deoxyribose-1-phosphate | cytosol | 2.4.2.1 | EGBHEG_00205 or EGBHEG_10585 or EGBHEG_10700 or EGBHEG_16100 | -
Deoxyguanosine:orthophosphate ribosyltransferase | Phosphate + Deoxyguanosine <-> Guanine + deoxyribose-1-phosphate | cytosol | 2.4.2.1 | EGBHEG_00205 or EGBHEG_10585 or EGBHEG_10700 or EGBHEG_16100 | -
guanosine:phosphate alpha-D-ribosyltransferase | Phosphate + Guanosine <-> Ribose 1-phosphate + Guanine | cytosol | 2.4.2.1 | EGBHEG_00205 or EGBHEG_10585 or EGBHEG_10700 or EGBHEG_16100 | -
Adenosine:phosphate alpha-D-ribosyltransferase | Phosphate + Adenosine <-> Adenine + Ribose 1-phosphate | cytosol | 2.4.2.1 | EGBHEG_00205 or EGBHEG_10585 or EGBHEG_10700 or EGBHEG_16100 | -
Deoxyadenosine:orthophosphate ribosyltransferase | Phosphate + Deoxyadenosine <-> Adenine + deoxyribose-1-phosphate | cytosol | 2.4.2.1 | EGBHEG_00205 or EGBHEG_10585 or EGBHEG_10700 or EGBHEG_16100 | -
deoxyuridine:orthophosphate 2-deoxy-D-ribosyltransferase | Phosphate + Deoxyuridine <-> Uracil + deoxyribose-1-phosphate | cytosol | 2.4.2.1 | EGBHEG_00205 or EGBHEG_10585 or EGBHEG_10700 or EGBHEG_16100 | -
purine-nucleoside:phosphate ribosyltransferase | Phosphate + Nebularine <-> Ribose 1-phosphate + Purine | cytosol | 2.4.2.1 | EGBHEG_00205 or EGBHEG_10585 or EGBHEG_10700 or EGBHEG_16100 | -
N-Ribosylnicotinamide:orthophosphate ribosyltransferase | Phosphate + N-Ribosylnicotinamide -> H+ + Nicotinamide + Ribose 1-phosphate | cytosol | 2.4.2.1 | EGBHEG_00205 or EGBHEG_10585 or EGBHEG_10700 or EGBHEG_16100 | -
Nicotinate D-ribonucleoside:orthophosphate ribosyltransferase | Phosphate + Nicotinate D-ribonucleoside -> H+ + Ribose 1-phosphate + Niacin | cytosol | 2.4.2.1 | EGBHEG_00205 or EGBHEG_10585 or EGBHEG_10700 or EGBHEG_16100 | -
Xanthosine:orthophosphate ribosyltransferase | Phosphate + Xanthosine -> Ribose 1-phosphate + XAN | cytosol | 2.4.2.1 | EGBHEG_00205 or EGBHEG_10585 or EGBHEG_10700 or EGBHEG_16100 | -
Deoxyadenosine aminohydrolase | H2O + H+ + Deoxyadenosine -> NH3 + Deoxyinosine | cytosol | 3.5.4.4 | EGBHEG_19285 | -

Subsystem: purine deoxyribonucleosides degradation II